A KEGG organism pathway
Organism: Pogonomyrmex barbatus (red harvester ant) (Eukaryotes > Animals > Insects > Hymenoptera)
Projected from a reference pathway through KEGG orthologs, so not all of it need apply to this organism.

Reactions:
Sulfate => Adenylyl sulfate. ATP + Sulfate <=> Diphosphate + Adenylyl sulfate (R00529, EC 2.7.7.4). Catalysed by 3'-phosphoadenosine 5'-phosphosulfate synthase: Papss (105433266), 105434132.
Adenylyl sulfate => 3'-Phosphoadenylyl sulfate. ATP + Adenylyl sulfate <=> ADP + 3'-Phosphoadenylyl sulfate (R00509, EC 2.7.1.25). Catalysed by 3'-phosphoadenosine 5'-phosphosulfate synthase: Papss, 105434132.

The pathway described above: Sulfur cycle - Pogonomyrmex barbatus (red harvester ant)
KEGG pathway pbar01320
Class: Pathway map
